Plant polysaccharide degradation in Bifidobacterium pseudolongum subsp. Pseudolongum DSM 20099
Subsystem of AGORA 1.03 Bifidobacterium pseudolongum subsp. Pseudolongum DSM 20099, a genome-scale metabolic model of Bifidobacterium pseudolongum subsp. Pseudolongum DSM 20099. It holds 7 reactions and 6 genes.

- Arabinotriose + 2 H2O => 3 L-arabinose in the extracellular space. arabinotriose arabinosidase, encoded by g.239965.CDS.1247.
- H2O + mannotriose (beta-1,4) <=> D-Galactose + Melibiose in the cytosol. Alpha-galactosidase (EC 3.2.1.22), encoded by g.239965.CDS.61 or g.239965.CDS.1569 or g.239965.CDS.1529.
- H2O + Stachyose <=> D-Galactose + Raffinose in the cytosol. a-galactosidase (stachyose), encoded by g.239965.CDS.61 or g.239965.CDS.1529 or g.239965.CDS.1569.
- H2O + Raffinose => D-Galactose + Sucrose in the cytosol. Raffinose galactohydrolase (EC 3.2.1, 3.2.1.22), encoded by g.239965.CDS.61 or g.239965.CDS.1529 or g.239965.CDS.1569.
- H2O + Sucrose => D-Fructose + D-glucose in the cytosol. sucrose hydrolyzing enzyme (EC 2.4.1.10, 2.4.1.4, 2.4.1.9), encoded by g.239965.CDS.1112.
- H2O + Raffinose => D-Fructose + Melibiose in the cytosol. raffinose hydrolyzing enzyme (EC 3.2.1.26), encoded by g.239965.CDS.101.
- H2O + Melibiose => D-Galactose + D-glucose in the cytosol. a-galactosidase (melibiose) (EC 3.2.1.22), encoded by g.239965.CDS.1569 or g.239965.CDS.1529 or g.239965.CDS.61.